Nucleotides and nucleic acids in Noviherbaspirillum massiliense JC206
Subsystem of EMBL GEMs Noviherbaspirillum massiliense JC206, a genome-scale metabolic model of Noviherbaspirillum massiliense JC206. It holds 3 reactions and 3 genes.
The model file names no subsystems; reactions are grouped by the subsystem or pathway that their identifiers have in BiGG, VMH, KEGG or MetaCyc, so a group may be only a fragment of its pathway.

1. Deoxycytidine kinase (ADADir), EC 2.7.1.145, 2.7.1.213, 2.7.1.74
   ATP + Deoxycytidine => ADP + DCMP + H+  (cytosol)

2. Deoxyinosine kinase (DINSK)
   ATP + Deoxyinosine => ADP + DIMP  (cytosol)
   Genes: WP_026075958.1

3. Uricase (URIC), EC 1.7.3.3
   2 H2O + O2 + Urate => Allantoin + CO2 + Hydrogen peroxide  (cytosol)
   Genes: WP_019142855.1 or WP_019142859.1

Genes: WP_026075958.1, WP_019142855.1, WP_019142859.1